# Biosynthesis of cofactors - Bacillus cereus ATCC 14579 (part 1 of 2)
KEGG pathway bce01240
Organism: Bacillus cereus ATCC 14579 (Prokaryotes > Bacteria > Bacilli > Bacillus)
Derived from the reference map by orthology, which does not show that the pathway is active here.
Class: Pathway map

## Pimeloyl-ACP biosynthesis, BioC-BioH pathway, malonyl-ACP => pimeloyl-ACP (module M00572, complete in this genome)
1) Malonyl-[acyl-carrier protein] => Malonyl-[acp] methyl ester. S-Adenosyl-L-methionine + Malonyl-[acyl-carrier protein] <=> S-Adenosyl-L-homocysteine + Malonyl-[acp] methyl ester (R09543, EC 2.1.1.197). Catalysed by malonyl-CoA O-methyltransferase: BC4115.
2) Malonyl-[acp] methyl ester => 3-Ketoglutaryl-[acp] methyl ester. Malonyl-[acp] methyl ester + Malonyl-[acyl-carrier protein] <=> 3-Ketoglutaryl-[acp] methyl ester + CO2 + Acyl-carrier protein (R10115, EC 2.3.1.179). Catalysed by 3-oxoacyl-[acyl-carrier-protein] synthase II: BC1174.
3) 3-Ketoglutaryl-[acp] methyl ester => 3-Hydroxyglutaryl-[acp] methyl ester. 3-Ketoglutaryl-[acp] methyl ester + NADPH + H+ <=> 3-Hydroxyglutaryl-[acp] methyl ester + NADP+ (R10116, EC 1.1.1.100). Catalysed by 3-oxoacyl-[acyl-carrier protein] reductase: BC3174, BC3327, BC3556, BC3785, BC3849, BC4624.
4) 3-Hydroxyglutaryl-[acp] methyl ester => Enoylglutaryl-[acp] methyl ester. 3-Hydroxyglutaryl-[acp] methyl ester <=> Enoylglutaryl-[acp] methyl ester + H2O (R10117, EC 4.2.1.59). Catalysed by 3-hydroxyacyl-[acyl-carrier-protein] dehydratase: BC2897, BC5280.
5) Enoylglutaryl-[acp] methyl ester => Glutaryl-[acp] methyl ester. Enoylglutaryl-[acp] methyl ester + NADPH + H+ <=> Glutaryl-[acp] methyl ester + NADP+ (R10118, EC 1.3.1.10). Catalysed by enoyl-[acyl-carrier protein] reductase I: BC1216.
6) Glutaryl-[acp] methyl ester => 3-Ketopimeloyl-[acp] methyl ester. Glutaryl-[acp] methyl ester + Malonyl-[acyl-carrier protein] <=> 3-Ketopimeloyl-[acp] methyl ester + CO2 + Acyl-carrier protein (R10119, EC 2.3.1.179). Catalysed by 3-oxoacyl-[acyl-carrier-protein] synthase II: BC1174.
7) 3-Ketopimeloyl-[acp] methyl ester => 3-Hydroxypimeloyl-[acp] methyl ester. 3-Ketopimeloyl-[acp] methyl ester + NADPH + H+ <=> 3-Hydroxypimeloyl-[acp] methyl ester + NADP+ (R10120, EC 1.1.1.100). Catalysed by 3-oxoacyl-[acyl-carrier protein] reductase: BC3174, BC3327, BC3556, BC3785, BC3849, BC4624.
8) 3-Hydroxypimeloyl-[acp] methyl ester => Enoylpimeloyl-[acp] methyl ester. 3-Hydroxypimeloyl-[acp] methyl ester <=> Enoylpimeloyl-[acp] methyl ester + H2O (R10121, EC 4.2.1.59). Catalysed by 3-hydroxyacyl-[acyl-carrier-protein] dehydratase: BC2897, BC5280.
9) Enoylpimeloyl-[acp] methyl ester => Pimeloyl-[acyl-carrier protein] methyl ester. Enoylpimeloyl-[acp] methyl ester + NADPH + H+ <=> Pimeloyl-[acyl-carrier protein] methyl ester + NADP+ (R10122, EC 1.3.1.10). Catalysed by enoyl-[acyl-carrier protein] reductase I: BC1216.
10) Pimeloyl-[acyl-carrier protein] methyl ester => Pimeloyl-[acyl-carrier protein]. Pimeloyl-[acyl-carrier protein] methyl ester + H2O <=> Pimeloyl-[acyl-carrier protein] + Methanol (R09725, EC 3.1.1.85). Catalysed by pimeloyl-[acyl-carrier protein] methyl ester esterase: BC4116.

## Riboflavin biosynthesis, plants and bacteria, GTP => riboflavin/FMN/FAD (module M00125, complete in this genome)
1) GTP => 2,5-Diamino-6-(5-phospho-D-ribosylamino)pyrimidin-4(3H)-one. GTP + 4 H2O <=> Formate + 2,5-Diamino-6-(5-phospho-D-ribosylamino)pyrimidin-4(3H)-one + 2 Orthophosphate (R00425, EC 3.5.4.25). Catalysed by GTP cyclohydrolase II: BC3388; 3,4-dihydroxy 2-butanone 4-phosphate synthase / GTP cyclohydrolase II: BC4111.
2) 2,5-Diamino-6-(5-phospho-D-ribosylamino)pyrimidin-4(3H)-one => 5-Amino-6-(5'-phosphoribosylamino)uracil. 2,5-Diamino-6-(5-phospho-D-ribosylamino)pyrimidin-4(3H)-one + H2O <=> 5-Amino-6-(5'-phosphoribosylamino)uracil + Ammonia (R03459, EC 3.5.4.26). Catalysed by diaminohydroxyphosphoribosylaminopyrimidine deaminase / 5-amino-6-(5-phosphoribosylamino)uracil reductase: BC3387, BC4109.
3) 5-Amino-6-(5'-phosphoribosylamino)uracil => 5-Amino-6-(5'-phospho-D-ribitylamino)uracil. 5-Amino-6-(5'-phospho-D-ribitylamino)uracil + NADP+ <=> 5-Amino-6-(5'-phosphoribosylamino)uracil + NADPH + H+ (R03458, EC 1.1.1.193). Catalysed by diaminohydroxyphosphoribosylaminopyrimidine deaminase / 5-amino-6-(5-phosphoribosylamino)uracil reductase: BC3387, BC4109.
4) 5-Amino-6-(5'-phospho-D-ribitylamino)uracil => 5-Amino-6-(1-D-ribitylamino)uracil. 5-Amino-6-(5'-phospho-D-ribitylamino)uracil + H2O <=> 5-Amino-6-(1-D-ribitylamino)uracil + Orthophosphate (R07280, EC 3.1.3.104). Catalysed by 5-amino-6-(5-phospho-D-ribitylamino)uracil phosphatase: BC1165.
5) New starting compound: D-Ribulose 5-phosphate => L-3,4-Dihydroxybutan-2-one 4-phosphate. D-Ribulose 5-phosphate <=> L-3,4-Dihydroxybutan-2-one 4-phosphate + Formate (R07281, EC 4.1.99.12). Catalysed by 3,4-dihydroxy 2-butanone 4-phosphate synthase / GTP cyclohydrolase II: BC4111.
6) 5-Amino-6-(1-D-ribitylamino)uracil + L-3,4-Dihydroxybutan-2-one 4-phosphate => 6,7-Dimethyl-8-(D-ribityl)lumazine. 5-Amino-6-(1-D-ribitylamino)uracil + L-3,4-Dihydroxybutan-2-one 4-phosphate <=> 6,7-Dimethyl-8-(D-ribityl)lumazine + 2 H2O + Orthophosphate (R04457, EC 2.5.1.78). Catalysed by 6,7-dimethyl-8-ribityllumazine synthase: BC4112.
7) 6,7-Dimethyl-8-(D-ribityl)lumazine => Riboflavin. 2 6,7-Dimethyl-8-(D-ribityl)lumazine <=> Riboflavin + 5-Amino-6-(1-D-ribitylamino)uracil (R00066, EC 2.5.1.9). Catalysed by riboflavin synthase: BC4110.
8) Riboflavin => FMN. ATP + Riboflavin <=> ADP + FMN (R00549, EC 2.7.1.26). Catalysed by riboflavin kinase / FMN adenylyltransferase: BC3807.
9) FMN => FAD. ATP + FMN <=> Diphosphate + FAD (R00161, EC 2.7.7.2). Catalysed by riboflavin kinase / FMN adenylyltransferase: BC3807.

## Heme biosynthesis, bacteria, glutamyl-tRNA => coproporphyrin III => heme (module M00926, complete in this genome)
1) L-Glutamyl-tRNA(Glu) => (S)-4-Amino-5-oxopentanoate. L-Glutamyl-tRNA(Glu) + NADPH + H+ <=> (S)-4-Amino-5-oxopentanoate + tRNA(Glu) + NADP+ (R04109, EC 1.2.1.70). Catalysed by glutamyl-tRNA reductase: BC4473.
2) (S)-4-Amino-5-oxopentanoate => 5-Aminolevulinate. 5-Aminolevulinate <=> (S)-4-Amino-5-oxopentanoate (R02272, EC 5.4.3.8). Catalysed by glutamate-1-semialdehyde 2,1-aminomutase: BC0512, BC4468.
3) 5-Aminolevulinate => Porphobilinogen. 2 5-Aminolevulinate <=> Porphobilinogen + 2 H2O (R00036, EC 4.2.1.24). Catalysed by porphobilinogen synthase: BC4469.
4) Porphobilinogen => Hydroxymethylbilane. 4 Porphobilinogen + H2O <=> Hydroxymethylbilane + 4 Ammonia (R00084, EC 2.5.1.61). Catalysed by hydroxymethylbilane synthase: BC4471.
5) Hydroxymethylbilane => Uroporphyrinogen III. Hydroxymethylbilane <=> Uroporphyrinogen III + H2O (R03165, EC 4.2.1.75). Catalysed by uroporphyrinogen-III synthase: BC4470; uroporphyrinogen III methyltransferase / synthase: BC2134.
6) Uroporphyrinogen III => Coproporphyrinogen III. Uroporphyrinogen III <=> Coproporphyrinogen III + 4 CO2 (R03197, EC 4.1.1.37). Catalysed by uroporphyrinogen decarboxylase: BC1068.
7) Coproporphyrinogen III => Coproporphyrin III. Coproporphyrinogen III + 3 Oxygen <=> Coproporphyrin III + 3 Hydrogen peroxide (R04178, EC 1.3.3.15). Catalysed by protoporphyrinogen/coproporphyrinogen III oxidase: BC1070, BC2354.
8) Coproporphyrin III => Fe-coproporphyrin III. Fe-coproporphyrin III + 2 H+ <=> Coproporphyrin III + Fe2+ (R11329, EC 4.99.1.9). Catalysed by protoporphyrin/coproporphyrin ferrochelatase: BC1069, BC1154.
9) Fe-coproporphyrin III => Heme. Fe-coproporphyrin III + 2 Hydrogen peroxide <=> Heme + 2 CO2 + 4 H2O (R11522, EC 1.3.98.5). Catalysed by hydrogen peroxide-dependent heme synthase: BC5388.

## Tetrahydrofolate biosynthesis, GTP => THF (module M00126, complete in this genome)
1) GTP => Formamidopyrimidine nucleoside triphosphate. GTP + H2O <=> Formamidopyrimidine nucleoside triphosphate (R00428, EC 3.5.4.16). Catalysed by GTP cyclohydrolase IA: BC1511.
2) Formamidopyrimidine nucleoside triphosphate => 2,5-Diaminopyrimidine nucleoside triphosphate. Formamidopyrimidine nucleoside triphosphate + H2O <=> 2,5-Diaminopyrimidine nucleoside triphosphate + Formate (R05046, EC 3.5.4.16). Catalysed by GTP cyclohydrolase IA: BC1511.
3) 2,5-Diaminopyrimidine nucleoside triphosphate <=> 2,5-Diamino-6-(5'-triphosphoryl-3',4'-trihydroxy-2'-oxopentyl)-amino-4-oxopyrimidine (R05048, EC 3.5.4.16). Catalysed by GTP cyclohydrolase IA: BC1511.
4) 2,5-Diamino-6-(5'-triphosphoryl-3',4'-trihydroxy-2'-oxopentyl)-amino-4-oxopyrimidine => 7,8-Dihydroneopterin 3'-triphosphate. 7,8-Dihydroneopterin 3'-triphosphate + H2O <=> 2,5-Diamino-6-(5'-triphosphoryl-3',4'-trihydroxy-2'-oxopentyl)-amino-4-oxopyrimidine (R04639, EC 3.5.4.16). Catalysed by GTP cyclohydrolase IA: BC1511.
5) 7,8-Dihydroneopterin 3'-triphosphate => Dihydroneopterin phosphate. 7,8-Dihydroneopterin 3'-triphosphate + H2O <=> Dihydroneopterin phosphate + Diphosphate (R04638, EC 3.6.1.67). Catalysed by dihydroneopterin triphosphate diphosphatase: BC2722.
6) Dihydroneopterin phosphate => 7,8-Dihydroneopterin. Reaction R04621. No gene is listed for this step.
* Alternative to steps 5-6: 7,8-Dihydroneopterin 3'-triphosphate => 7,8-Dihydroneopterin. 7,8-Dihydroneopterin 3'-triphosphate + 3 H2O <=> 7,8-Dihydroneopterin + 3 Orthophosphate (R04620, EC 3.1.3.1). Catalysed by alkaline phosphatase: BC2986, BC4343.
7) 7,8-Dihydroneopterin => 6-(Hydroxymethyl)-7,8-dihydropterin. 7,8-Dihydroneopterin <=> Glycolaldehyde + 6-(Hydroxymethyl)-7,8-dihydropterin (R03504, EC 4.1.2.25). Catalysed by 7,8-dihydroneopterin aldolase/epimerase/oxygenase: BC0080.
8) 6-(Hydroxymethyl)-7,8-dihydropterin => 6-Hydroxymethyl-7,8-dihydropterin diphosphate. ATP + 6-(Hydroxymethyl)-7,8-dihydropterin <=> AMP + 6-Hydroxymethyl-7,8-dihydropterin diphosphate (R03503, EC 2.7.6.3). Catalysed by 2-amino-4-hydroxy-6-hydroxymethyldihydropteridine diphosphokinase: BC0081.
9) From the product of step 7: 6-(Hydroxymethyl)-7,8-dihydropterin => Dihydropteroate. 6-(Hydroxymethyl)-7,8-dihydropterin + 4-Aminobenzoate <=> Dihydropteroate + H2O (R03066, EC 2.5.1.15). Catalysed by dihydropteroate synthase: BC0079.
10) From the product of step 8: 6-Hydroxymethyl-7,8-dihydropterin diphosphate => Dihydropteroate. 6-Hydroxymethyl-7,8-dihydropterin diphosphate + 4-Aminobenzoate <=> Diphosphate + Dihydropteroate (R03067, EC 2.5.1.15). Catalysed by dihydropteroate synthase: BC0079.
11) Dihydropteroate => Dihydrofolate. ATP + Dihydropteroate + L-Glutamate <=> ADP + Orthophosphate + Dihydrofolate (R02237, EC 6.3.2.12, 6.3.2.17). Catalysed by dihydrofolate synthase / folylpolyglutamate synthase: BC4464.
12) Dihydrofolate <=> Tetrahydrofolate. Tetrahydrofolate + NAD+ <=> Dihydrofolate + NADH + H+ (R00936, EC 1.5.1.3). Catalysed by dihydrofolate reductase: BC2192. Alternatively: Tetrahydrofolate + NADP+ <=> Dihydrofolate + NADPH + H+ (R00939, EC 1.5.1.3). Catalysed by dihydrofolate reductase: BC2192.

## Siroheme biosynthesis, glutamyl-tRNA => siroheme (module M00846, complete in this genome)
1) L-Glutamyl-tRNA(Glu) => (S)-4-Amino-5-oxopentanoate. Reaction R04109 (BC4473), as in step 1 of module M00926.
2) (S)-4-Amino-5-oxopentanoate => 5-Aminolevulinate. Reaction R02272 (BC0512, BC4468), as in step 2 of module M00926.
3) 5-Aminolevulinate => Porphobilinogen. Reaction R00036 (BC4469), as in step 3 of module M00926.
4) Porphobilinogen => Hydroxymethylbilane. Reaction R00084 (BC4471), as in step 4 of module M00926.
5) Hydroxymethylbilane => Uroporphyrinogen III. Reaction R03165 (BC4470, BC2134), as in step 5 of module M00926.
6) Uroporphyrinogen III => Precorrin 2. 2 S-Adenosyl-L-methionine + Uroporphyrinogen III <=> 2 S-Adenosyl-L-homocysteine + Precorrin 2 (R03194, EC 2.1.1.107). Catalysed by uroporphyrin-III C-methyltransferase: BC1426; uroporphyrinogen III methyltransferase / synthase: BC2134.
7) Precorrin 2 => Sirohydrochlorin. Precorrin 2 + NAD+ <=> Sirohydrochlorin + NADH + H+ (R03947, EC 1.3.1.76). Catalysed by precorrin-2 dehydrogenase: BC1428, BC2132.
8) Sirohydrochlorin => Siroheme. Siroheme + 2 H+ <=> Fe2+ + Sirohydrochlorin (R02864, EC 4.99.1.4). Catalysed by sirohydrochlorin ferrochelatase: BC1427.

## Pyrimidine ribonucleotide biosynthesis, UMP => UDP/UTP,CDP/CTP (module M00052, complete in this genome)
1) UMP <=> UDP. ATP + UMP <=> ADP + UDP (R00158, EC 2.7.4.22). Catalysed by uridylate kinase: BC1738, BC3823.
2) UDP <=> UTP. ATP + UDP <=> ADP + UTP (R00156, EC 2.7.4.6). Catalysed by nucleoside-diphosphate kinase: BC1515.
3) UTP => CTP. ATP + UTP + Ammonia <=> ADP + Orthophosphate + CTP (R00571, EC 6.3.4.2). Catalysed by CTP synthase: BC5338. Alternatively: ATP + UTP + L-Glutamine + H2O <=> ADP + Orthophosphate + CTP + L-Glutamate (R00573, EC 6.3.4.2). Catalysed by CTP synthase: BC5338.
4) CTP <=> CDP. ATP + CDP <=> ADP + CTP (R00570, EC 2.7.4.6). Catalysed by nucleoside-diphosphate kinase: BC1515.

## NAD biosynthesis, aspartate => quinolinate => NAD (module M00115, complete in this genome)
1) L-Aspartate => Iminoaspartate. L-Aspartate + Oxygen <=> Iminoaspartate + Hydrogen peroxide (R00481, EC 1.4.3.16). Catalysed by L-aspartate oxidase: BC4423.
2) Iminoaspartate => Quinolinate. Quinolinate + 2 H2O + Orthophosphate <=> Iminoaspartate + Glycerone phosphate (R04292, EC 2.5.1.72). Catalysed by quinolinate synthase: BC4421.
3) Quinolinate => Nicotinate D-ribonucleotide. Nicotinate D-ribonucleotide + Diphosphate + CO2 <=> Quinolinate + 5-Phospho-alpha-D-ribose 1-diphosphate (R03348, EC 2.4.2.19). Catalysed by nicotinate-nucleotide pyrophosphorylase (carboxylating): BC4422.
4) Nicotinate D-ribonucleotide => Deamino-NAD+. ATP + Nicotinate D-ribonucleotide <=> Diphosphate + Deamino-NAD+ (R03005, EC 2.7.7.18). Catalysed by nicotinate-nucleotide adenylyltransferase: BC4329.
5) Deamino-NAD+ => NAD+. ATP + Deamino-NAD+ + Ammonia <=> AMP + Diphosphate + NAD+ (R00189, EC 6.3.1.5). Catalysed by NAD+ synthase: BC1994.

## Pantothenate biosynthesis, valine/L-aspartate => pantothenate (module M00119, complete in this genome)
1) L-Valine <=> 3-Methyl-2-oxobutanoic acid. L-Valine + 2-Oxoglutarate <=> 3-Methyl-2-oxobutanoic acid + L-Glutamate (R01214, EC 2.6.1.42). Catalysed by branched-chain amino acid aminotransferase: BC1396, BC1776.
2) 3-Methyl-2-oxobutanoic acid => 2-Dehydropantoate. 5,10-Methylenetetrahydrofolate + 3-Methyl-2-oxobutanoic acid + H2O <=> Tetrahydrofolate + 2-Dehydropantoate (R01226, EC 2.1.2.11). Catalysed by 3-methyl-2-oxobutanoate hydroxymethyltransferase: BC1540.
3) 2-Dehydropantoate => (R)-Pantoate. (R)-Pantoate + NADP+ <=> 2-Dehydropantoate + NADPH + H+ (R02472, EC 1.1.1.169). Catalysed by 2-dehydropantoate 2-reductase: BC1806, BC3920.
4) New starting compound: L-Aspartate => beta-Alanine. L-Aspartate <=> beta-Alanine + CO2 (R00489, EC 4.1.1.11). Catalysed by aspartate 1-decarboxylase: BC1542.
5) (R)-Pantoate + beta-Alanine => Pantothenate. ATP + (R)-Pantoate + beta-Alanine <=> AMP + Diphosphate + Pantothenate (R02473, EC 6.3.2.1). Catalysed by pantoate--beta-alanine ligase: BC1541.

## Coenzyme A biosynthesis, pantothenate => CoA (module M00120, complete in this genome)
1) Pantothenate => D-4'-Phosphopantothenate. ATP + Pantothenate <=> ADP + D-4'-Phosphopantothenate (R03018, EC 2.7.1.33). Catalysed by type III pantothenate kinase: BC0073; type II pantothenate kinase: BC2898.
2) D-4'-Phosphopantothenate => (R)-4'-Phosphopantothenoyl-L-cysteine. CTP + D-4'-Phosphopantothenate + L-Cysteine <=> CMP + Diphosphate + (R)-4'-Phosphopantothenoyl-L-cysteine (R04231, EC 6.3.2.5). Catalysed by phosphopantothenoylcysteine decarboxylase / phosphopantothenate---cysteine ligase: BC3867.
3) (R)-4'-Phosphopantothenoyl-L-cysteine => Pantetheine 4'-phosphate. (R)-4'-Phosphopantothenoyl-L-cysteine <=> Pantetheine 4'-phosphate + CO2 (R03269, EC 4.1.1.36). Catalysed by phosphopantothenoylcysteine decarboxylase / phosphopantothenate---cysteine ligase: BC3867.
4) Pantetheine 4'-phosphate => Dephospho-CoA. ATP + Pantetheine 4'-phosphate <=> Diphosphate + Dephospho-CoA (R03035, EC 2.7.7.3). Catalysed by pantetheine-phosphate adenylyltransferase: BC3929.
5) Dephospho-CoA => CoA. ATP + Dephospho-CoA <=> ADP + CoA (R00130, EC 2.7.1.24). Catalysed by dephospho-CoA kinase: BC4584.

## Biotin biosynthesis, pimeloyl-ACP/CoA => biotin (module M00123, complete in this genome)
1) Pimeloyl-[acyl-carrier protein] => 8-Amino-7-oxononanoate. Pimeloyl-[acyl-carrier protein] + L-Alanine <=> 8-Amino-7-oxononanoate + Acyl-carrier protein + CO2 (R10124, EC 2.3.1.47). Catalysed by 8-amino-7-oxononanoate synthase: BC4117.
2) New starting compound: Pimeloyl-CoA => 8-Amino-7-oxononanoate. Pimeloyl-CoA + L-Alanine <=> 8-Amino-7-oxononanoate + CoA + CO2 (R03210, EC 2.3.1.47). Catalysed by 8-amino-7-oxononanoate synthase: BC4117.
3) 8-Amino-7-oxononanoate => 7,8-Diaminononanoate. S-Adenosyl-L-methionine + 8-Amino-7-oxononanoate <=> S-Adenosyl-4-methylthio-2-oxobutanoate + 7,8-Diaminononanoate (R03231, EC 2.6.1.62). Catalysed by adenosylmethionine---8-amino-7-oxononanoate aminotransferase: BC4119.
4) 7,8-Diaminononanoate => Dethiobiotin. ATP + 7,8-Diaminononanoate + CO2 <=> ADP + Orthophosphate + Dethiobiotin (R03182, EC 6.3.3.3). Catalysed by dethiobiotin synthetase: BC4118.
5) Dethiobiotin => Biotin. Dethiobiotin + Sulfur donor + 2 S-Adenosyl-L-methionine + 2 e- + 2 H+ <=> Biotin + 2 L-Methionine + 2 5'-Deoxyadenosine (R01078, EC 2.8.1.6). Catalysed by biotin synthase: BC4114.

## Molybdenum cofactor biosynthesis, GTP => molybdenum cofactor (module M00880, complete in this genome)
1) GTP => (8S)-3',8-Cyclo-7,8-dihydroguanosine 5'-triphosphate. GTP + S-Adenosyl-L-methionine + Reduced acceptor <=> (8S)-3',8-Cyclo-7,8-dihydroguanosine 5'-triphosphate + 5'-Deoxyadenosine + L-Methionine + Acceptor (R09394, EC 4.1.99.22). Catalysed by GTP 3',8-cyclase: BC2123, BC3569, BC4724.
2) (8S)-3',8-Cyclo-7,8-dihydroguanosine 5'-triphosphate => Precursor Z. (8S)-3',8-Cyclo-7,8-dihydroguanosine 5'-triphosphate + H2O <=> Precursor Z + Diphosphate (R11372, EC 4.6.1.17). Catalysed by cyclic pyranopterin monophosphate synthase: BC4722.
3) Precursor Z => Molybdopterin. Precursor Z + 2 Thiocarboxy-[sulfur-carrier protein] <=> Molybdopterin + 2 Sulfur-carrier protein (R09395, EC 2.8.1.12). Catalysed by molybdopterin synthase catalytic subunit: BC2126, BC3565, BC4719.
4) Molybdopterin => Adenylated molybdopterin. ATP + Molybdopterin <=> Diphosphate + Adenylated molybdopterin (R09726, EC 2.7.7.75). Catalysed by molybdopterin adenylyltransferase: BC4758.
5) Adenylated molybdopterin => Molybdoenzyme molybdenum cofactor. Adenylated molybdopterin + Molybdate <=> Molybdoenzyme molybdenum cofactor + AMP + H2O (R09735, EC 2.10.1.1). Catalysed by molybdopterin molybdotransferase: BC2125, BC3566, BC4721.

## Adenine ribonucleotide biosynthesis, IMP => ADP,ATP (module M00049, complete in this genome)
1) IMP => N6-(1,2-Dicarboxyethyl)-AMP. GTP + IMP + L-Aspartate <=> GDP + Orthophosphate + N6-(1,2-Dicarboxyethyl)-AMP (R01135, EC 6.3.4.4). Catalysed by adenylosuccinate synthase: BC5468.
2) N6-(1,2-Dicarboxyethyl)-AMP => AMP. N6-(1,2-Dicarboxyethyl)-AMP <=> Fumarate + AMP (R01083, EC 4.3.2.2). Catalysed by adenylosuccinate lyase: BC0325.
3) AMP => ADP. ATP + AMP <=> 2 ADP (R00127, EC 2.7.4.3). Catalysed by adenylate kinase: BC0152.
4) ADP => ATP. ATP + NDP <=> ADP + Nucleoside triphosphate (R00331, EC 2.7.4.6). Catalysed by nucleoside-diphosphate kinase: BC1515.

## C1-unit interconversion, prokaryotes (module M00140, complete in this genome)
1) Tetrahydrofolate => 5,10-Methylenetetrahydrofolate. 5,10-Methylenetetrahydrofolate + Glycine + H2O <=> Tetrahydrofolate + L-Serine (R00945, EC 2.1.2.1). Catalysed by glycine hydroxymethyltransferase: BC5316.
2) 5,10-Methylenetetrahydrofolate <=> 5,10-Methenyltetrahydrofolate. 5,10-Methylenetetrahydrofolate + NADP+ <=> 5,10-Methenyltetrahydrofolate + NADPH (R01220, EC 1.5.1.5). Catalysed by methylenetetrahydrofolate dehydrogenase (NADP+) / methenyltetrahydrofolate cyclohydrolase: BC4180.
3) 5,10-Methenyltetrahydrofolate <=> 10-Formyltetrahydrofolate. 5,10-Methenyltetrahydrofolate + H2O <=> 10-Formyltetrahydrofolate + H+ (R01655, EC 3.5.4.9). Catalysed by methylenetetrahydrofolate dehydrogenase (NADP+) / methenyltetrahydrofolate cyclohydrolase: BC4180.
4) 10-Formyltetrahydrofolate => Tetrahydrofolate. Tetrahydrofolate + Formate + ATP <=> ADP + Orthophosphate + 10-Formyltetrahydrofolate (R00943, EC 6.3.4.3). Catalysed by formate--tetrahydrofolate ligase: BC2101.
